Lactobacillus suebicus DSM 5007 = KCTC 3549 (Tjmoutinho/Lactobacillus): Phenylalanine, tyrosine and tryptophan biosynthesis
Organism: Paucilactobacillus suebicus DSM 5007 = KCTC 3549
16 reactions and 14 genes.
The model file names no subsystems; reactions are grouped by the subsystem or pathway that their identifiers have in BiGG, VMH, KEGG or MetaCyc, so a group may be only a fragment of its pathway.

- ATP + Shikimate <=> ADP + H+ + 3-phosphoshikimate in the cytosol. ATP:shikimate 3-phosphotransferase (EC 2.7.1.71), encoded by 1423807_._3_._peg_._1446.
- NAD + Prephenate => NADH + CO2 + p-hydroxyphenylpyruvate in the cytosol. Prephenate:NAD+ oxidoreductase(decarboxylating) (EC 1.3.1.12), encoded by 1423807_._3_._peg_._1445.
- NADP + Prephenate => NADPH + CO2 + p-hydroxyphenylpyruvate in the cytosol. Prephenate:NADP+ oxidoreductase(decarboxylating) (EC 1.3.1.13), encoded by 1423807_._3_._peg_._1445.
- NADP + Shikimate <=> NADPH + H+ + 3-Dehydroshikimate in the cytosol. Shikimate:NADP+ 3-oxidoreductase (EC 1.1.1.25, 1.1.1.282), encoded by 1423807_._3_._peg_._1440.
- H+ + Prephenate => H2O + CO2 + Phenylpyruvate in the cytosol. prephenate hydro-lyase (decarboxylating; phenylpyruvate-forming) (EC 4.2.1.51, 4.2.1.91), encoded by 1423807_._3_._peg_._2053.
- 5-O--1-Carboxyvinyl-3-phosphoshikimate => Phosphate + Chorismate in the cytosol. 5-O-(1-Carboxyvinyl)-3-phosphoshikimate phosphate-lyase (chorismate-forming) (EC 4.2.3.5), encoded by 1423807_._3_._peg_._1443.
- L-Glutamine + Chorismate => Pyruvate + L-Glutamate + H+ + Anthranilate in the cytosol. Chorismate pyruvate-lyase (amino-accepting) (EC 4.1.3.27), encoded by 1423807_._3_._peg_._544 and 1423807_._3_._peg_._545.
- Anthranilate + PRPP => PPi + H+ + N-5-phosphoribosyl-anthranilate in the cytosol. N-(5-Phospho-D-ribosyl)anthranilate:pyrophosphate phosphoribosyl-transferase (EC 2.4.2.18), encoded by 1423807_._3_._peg_._546.
- N-5-phosphoribosyl-anthranilate <=> 1-(2-carboxyphenylamino)-1-deoxyribulose 5-phosphate in the cytosol. N-(5-Phospho-beta-D-ribosyl)anthranilate ketol-isomerase (EC 5.3.1.24), encoded by 1423807_._3_._peg_._548.
- H+ + 1-(2-carboxyphenylamino)-1-deoxyribulose 5-phosphate => H2O + CO2 + Indoleglycerol phosphate in the cytosol. 1-(2-Carboxyphenylamino)-1-deoxy-D-ribulose-5-phosphate carboxy-lyase(cyclizing) (EC 4.1.1.48), encoded by 1423807_._3_._peg_._547.
- Indoleglycerol phosphate <=> Glyceraldehyde3-phosphate + indol in the cytosol. (1S,2R)-1-C-(indol-3-yl)glycerol 3-phosphate D-glyceraldehyde-3-phosphate-lyase (EC 4.1.2.8, 4.2.1.20), encoded by 1423807_._3_._peg_._549 and 1423807_._3_._peg_._550.
- L-Serine + indol => H2O + L-Tryptophan in the cytosol. L-serine hydro-lyase (adding indole; L-tryptophan-forming) (EC 4.2.1.122, 4.2.1.20), encoded by 1423807_._3_._peg_._549 and 1423807_._3_._peg_._550.
- NH3 + Chorismate => H2O + Pyruvate + H+ + Anthranilate in the cytosol. chorismate pyruvate-lyase (amino-accepting; anthranilate-forming) (EC 4.1.3.27), encoded by 1423807_._3_._peg_._544 and 1423807_._3_._peg_._545.
- H+ + Pretyrosine => H2O + CO2 + L-Phenylalanine in the cytosol. L-arogenate hydro-lyase (decarboxylating; L-phenylalanine-forming) (EC 4.2.1.51, 4.2.1.91), encoded by 1423807_._3_._peg_._2053.
- H2O + Phosphoenolpyruvate + D-Erythrose4-phosphate => Phosphate + DAHP in the cytosol. Phosphoenolpyruvate:D-erythrose-4-phosphate C-(1-carboxyvinyl)transferase (phosphate hydrolysing, 2-carboxy-2-oxoethyl-forming) (EC 2.5.1.54, 4.1.2.15), encoded by 1423807_._3_._peg_._1441.
- DAHP => Phosphate + 5-Dehydroquinate in the cytosol. 2-Dehydro-3-deoxy-D-arabino-heptonate 7-phosphate phosphate-lyase (cyclyzing) (EC 4.2.3.4), encoded by 1423807_._3_._peg_._1442.

Genes: 1423807_._3_._peg_._549, 1423807_._3_._peg_._550, 1423807_._3_._peg_._1446, 1423807_._3_._peg_._1445, 1423807_._3_._peg_._1442, 1423807_._3_._peg_._544, 1423807_._3_._peg_._545, 1423807_._3_._peg_._1440, 1423807_._3_._peg_._2053, 1423807_._3_._peg_._1443, 1423807_._3_._peg_._548, 1423807_._3_._peg_._546, 1423807_._3_._peg_._1441, 1423807_._3_._peg_._547